anthocyanidin sophoroside metabolism in an organism or community that the file does not name
Subsystem of Prokaryote_Universal (emmamglass/reconstructor), a genome-scale metabolic model of an organism or community that the file does not name. It holds 3 reactions.
The model file names no subsystems; reactions are grouped by the subsystem or pathway that their identifiers have in BiGG, VMH, KEGG or MetaCyc, so a group may be only a fragment of its pathway.

reaction | equation | compartment | EC | gene rule | PMID
rxn24664_c: RXN-8176 | Cyanidin 3-O-glucoside + UDP-GLUCOSE ⇌ UDP + Cyanidin 3-O-sophoroside | cytosol | 2.4.1.- | - | -
rxn24665_c: RXN-8177 | Pelargonidin 3-glucoside + UDP-GLUCOSE ⇌ UDP + Pelargonidin 3-O-sophoroside | cytosol | 2.4.1.- | - | -
rxn24666_c: RXN-8178 | Mirtillin + UDP-GLUCOSE ⇌ UDP + Delphinidin 3-O-sophoroside | cytosol | 2.4.1.- | - | -